One subsystem of Escherichia coli str. K-12 substr. MG1655 (matthiaskoenig/cy3sbml), a genome-scale metabolic model of Escherichia coli str. K-12 substr. MG1655: 133 reactions and 114 genes.
The model file names no subsystems; reactions are grouped by the subsystem or pathway that their identifiers have in BiGG, VMH, KEGG or MetaCyc, so a group may be only a fragment of its pathway.

- apoprotein + Coenzyme A -> acyl carrier protein + H+ + Adenosine 3',5'-bisphosphate in the cytosol. acyl-carrier protein synthase (EC 2.7.8.7), encoded by acpS.
- chorismate + L-Glutamine -> L-Glutamate + 4-amino-4-deoxychorismate in the cytosol. 4-amino-4-deoxychorismate synthase (EC 2.6.1.85), encoded by pabA and pabB.
- 4-amino-4-deoxychorismate -> Pyruvate + H+ + 4-Aminobenzoate in the cytosol. 4-aminobenzoate synthase (EC 4.1.3.38), encoded by pabC.
- 4-Aminobenzoate + 6-hydroxymethyl-dihydropterin pyrophosphate -> Diphosphate + H+ + Dihydropteroate in the cytosol. R dihydropteroate - synthase (EC 2.5.1.15), encoded by folP.
- L-Glutamate + ATP + Dihydropteroate -> Phosphate + ADP + 7,8-Dihydrofolate in the cytosol. DHFS (EC 6.3.2.12, 6.3.2.17), encoded by folC.
- Nicotinamide adenine dinucleotide phosphate - reduced + H+ + 7,8-Dihydrofolate <-> Nicotinamide adenine dinucleotide phosphate + 5,6,7,8-Tetrahydrofolate in the cytosol. dihydrofolate reductase (EC 1.5.1.3), encoded by folA.
- Pyruvate + H+ + Glyceraldehyde 3-phosphate -> 1-deoxy-D-xylulose 5-phosphate + CO2 in the cytosol. 1-deoxy-D-xylulose 5-phosphate synthase (EC 2.2.1.7), encoded by dxs.
- 1-deoxy-D-xylulose 5-phosphate + Nicotinamide adenine dinucleotide phosphate - reduced + H+ -> Nicotinamide adenine dinucleotide phosphate + 2-C-methyl-D-erythritol 4-phosphate in the cytosol. 1-deoxy-D-xylulose reductoisomerase (EC 1.1.1.267), encoded by dxr.
- CTP + H+ + 2-C-methyl-D-erythritol 4-phosphate -> Diphosphate + 4-(cytidine 5'-diphospho)-2-C-methyl-D-erythritol in the cytosol. 2-C-methyl-D-erythritol 4-phosphate cytidylyltransferase (EC 2.7.7.60), encoded by ispD.
- 4-(cytidine 5'-diphospho)-2-C-methyl-D-erythritol + ATP -> H+ + ADP + 2-phospho-4-(cytidine 5'-diphospho)-2-C-methyl-D-erythritol in the cytosol. 4-(cytidine 5'-diphospho)-2-C-methyl-D-erythritol kinase (EC 2.7.1.148), encoded by ispE.
- 2-phospho-4-(cytidine 5'-diphospho)-2-C-methyl-D-erythritol -> 2-C-methyl-D-erythritol 2,4-cyclodiphosphate + CMP in the cytosol. 2-C-methyl-D-erythritol 2,4-cyclodiphosphate synthase (EC 4.6.1.12), encoded by ispF.
- 1-deoxy-D-xylulose 5-phosphate + Nicotinamide adenine dinucleotide + O-Phospho-4-hydroxy-L-threonine -> CO2 + Phosphate + Nicotinamide adenine dinucleotide - reduced + 2 H2O + Pyridoxine 5'-phosphate + H+ in the cytosol. Pyridoxine 5'-phosphate synthase, encoded by pdxA and pdxJ.
- Pyridoxine 5'-phosphate + O2 <-> Pyridoxal 5'-phosphate + Hydrogen peroxide in the cytosol. pyridoxine 5'-phosphate oxidase (EC 1.4.3.5), encoded by pdxH.
- D-Alanine + Pyridoxal 5'-phosphate -> Pyruvate + Pyridoxamine 5'-phosphate in the cytosol. D-alanine transaminase, encoded by glyA.
- H2O + Pyridoxamine 5'-phosphate -> Phosphate + Pyridoxamine in the cytosol. hypothetical enyme (EC 3.1.3.74), no gene assigned.
- ATP + Pyridoxamine -> Pyridoxamine 5'-phosphate + H+ + ADP in the cytosol. pyridoxamine kinase (EC 2.7.1.35), encoded by pdxK.
- H2O + Pyridoxamine 5'-phosphate + O2 -> Ammonium + Pyridoxal 5'-phosphate + Hydrogen peroxide in the cytosol. pyridoxamine 5'-phosphate oxidase (EC 1.4.3.5), encoded by pdxH.
- Pyridoxal 5'-phosphate + L-Alanine -> Pyridoxamine 5'-phosphate + Pyruvate in the cytosol. alanine transaminase, encoded by glyA.
- H2O + Pyridoxal 5'-phosphate -> Phosphate + Pyridoxal in the cytosol. Pyridoxal 5-phosphate phosphatase (EC 3.1.3.74), no gene assigned.
- Pyridoxal + ATP -> H+ + ADP + Pyridoxal 5'-phosphate in the cytosol. pyridoxal kinase (EC 2.7.1.35), encoded by pdxK or pdxY.
- Pyridoxine 5'-phosphate + H2O -> Phosphate + Pyridoxine in the cytosol. Pyridoxine 5-phosphate phosphatase (EC 3.1.3.74), no gene assigned.
- ATP + Pyridoxine -> Pyridoxine 5'-phosphate + H+ + ADP in the cytosol. pyridoxine kinase (EC 2.7.1.35), encoded by pdxK.
- 1-deoxy-D-xylulose 5-phosphate + L-Cysteine + ATP + L-Tyrosine -> CO2 + 4-Methyl-5-(2-phosphoethyl)-thiazole + L-Alanine + 4-Hydroxy-benzyl alcohol + Diphosphate + H2O + H+ + AMP in the cytosol. thiazole phosphate synthesis, encoded by thiI and thiF and iscS and thiG and thiH and thiS.
- 4-Methyl-5-(2-phosphoethyl)-thiazole + H+ + 2-Methyl-4-amino-5-hydroxymethylpyrimidine diphosphate -> Diphosphate + Thiamin monophosphate in the cytosol. thiamine-phosphate diphosphorylase (EC 2.5.1.3), encoded by thiE.
- Thiamin + ATP <-> Thiamin monophosphate + H+ + ADP in the cytosol. thiamine kinase (EC 2.7.1.89), no gene assigned.
- Thiamin monophosphate + ATP <-> ADP + Thiamine diphosphate in the cytosol. thiamine-phosphate kinase (EC 2.7.4.16), encoded by thiL.
- 2-Oxoglutarate + H+ + Thiamine diphosphate -> CO2 + Succinate semialdehyde-thiamin diphosphate anion in the cytosol. 2-oxoglutarate decarboxylase (EC 4.1.1.71), encoded by menD.
- Isochorismate + Succinate semialdehyde-thiamin diphosphate anion -> Pyruvate + 2-Succinyl-6-hydroxy-2,4-cyclohexadiene-1-carboxylate + Thiamine diphosphate in the cytosol. 2-succinyl-6-hydroxy-2,4-cyclohexadiene 1-carboxylate synthase, encoded by menD.
- 2-Succinyl-6-hydroxy-2,4-cyclohexadiene-1-carboxylate -> H2O + o-Succinylbenzoate in the cytosol. O-succinylbenzoate-CoA synthase (EC 4.2.1.113), encoded by menC.
- ATP + o-Succinylbenzoate + Coenzyme A -> Diphosphate + O-Succinylbenzoyl-CoA + AMP in the cytosol. o-succinylbenzoate-CoA ligase (EC 6.2.1.26), encoded by menE.
- O-Succinylbenzoyl-CoA -> 1,4-Dihydroxy-2-naphthoate + Coenzyme A in the cytosol. naphthoate synthase (EC 4.1.3.36), encoded by menB.
- all-trans-Octaprenyl diphosphate + 1,4-Dihydroxy-2-naphthoate -> Diphosphate + CO2 + H+ + 2-Demethylmenaquinone 8 in the cytosol. 1,4-dihydroxy-2-naphthoate octaprenyltransferase, encoded by menA.
- S-Adenosyl-L-methionine + 2-Demethylmenaquinone 8 -> Menaquinone 8 + H+ + S-Adenosyl-L-homocysteine in the cytosol. S-adenosylmethione:2-demethylmenaquinone methyltransferase, encoded by rraA.
- Menaquinone 8 + L-Aspartate -> Menaquinol 8 + Iminoaspartate in the cytosol. R L aspartate - oxidase, encoded by nadB.
- Dihydroxyacetone phosphate + Iminoaspartate -> 2 H2O + Phosphate + Quinolinate + H+ in the cytosol. QULNS (EC 2.5.1.72), encoded by nadA.
- 5-Phospho-alpha-D-ribose 1-diphosphate + Quinolinate + 2 H+ -> Diphosphate + CO2 + Nicotinate D-ribonucleotide in the cytosol. nicotinate-nucleotide diphosphorylase (carboxylating) (EC 2.4.2.19), encoded by nadC.
- 5,6-Dimethylbenzimidazole + Nicotinate D-ribonucleotide -> H+ + N1-(5-Phospho-alpha-D-ribosyl)-5,6-dimethylbenzimidazole + Nicotinate in the cytosol. Nicotinate-nucleotide dimethylbenzimidazole phosphoribosyltransferase (EC 2.4.2.21), encoded by cobT.
- H2O + N1-(5-Phospho-alpha-D-ribosyl)-5,6-dimethylbenzimidazole -> Phosphate + N1-(alpha-D-ribosyl)-5,6-dimethylbenzimidazole in the cytosol. alpha-ribazole 5-phosphate phosphatase (EC 3.1.3.73), encoded by cobC.
- N1-(alpha-D-ribosyl)-5,6-dimethylbenzimidazole + Adenosine-GDP-cobinamide -> Adenosylcobalamin + H+ + GMP in the cytosol. Adenosylcobalamin 5'-phosphate synthase (EC 2.7.8.26), encoded by cobS.
- H2O + ATP + Cob(I)alamin <-> Diphosphate + Phosphate + Adenosylcobalamin in the cytosol. R cob I alamin - adenosyltransferase (EC 2.5.1.17), encoded by btuR.
- H2O + 5-Phospho-alpha-D-ribose 1-diphosphate + ATP + Nicotinate -> Diphosphate + Phosphate + Nicotinate D-ribonucleotide + ADP in the cytosol. nicotinic acid mononucleotide pyrophosphorylase (EC 6.3.4.21), encoded by pncB.
- H+ + L-Alanine + Pimeloyl-CoA <-> CO2 + Coenzyme A + 8-Amino-7-oxononanoate in the cytosol. 8-amino-7-oxononanoate synthase (EC 2.3.1.47), encoded by bioF.
- S-Adenosyl-L-methionine + 8-Amino-7-oxononanoate <-> 7,8-Diaminononanoate + S-Adenosyl-4-methylthio-2-oxobutanoate in the cytosol. adenosylmethionine-8-amino-7-oxononanoate transaminase (EC 2.6.1.62), encoded by bioA.
- CO2 + 7,8-Diaminononanoate + ATP <-> Dethiobiotin + Phosphate + 3 H+ + ADP in the cytosol. dethiobiotin synthase (EC 6.3.3.3), encoded by bioD.
- Dethiobiotin + L-Cysteine <-> Biotin + 2 H+ + L-Alanine in the cytosol. Biotin synthase (ala-L producing), encoded by bioB.
- L-Glutamate + L-Cysteine + ATP -> gamma-L-Glutamyl-L-cysteine + H+ + ADP + Phosphate in the cytosol. gamma-glutamylcysteine synthetase (EC 6.3.2.2), encoded by gshA.
- gamma-L-Glutamyl-L-cysteine + ATP + Glycine -> Phosphate + Reduced glutathione + H+ + ADP in the cytosol. glutathione synthetase (EC 6.3.2.3), encoded by gshB.
- Oxidized glutathione + Nicotinamide adenine dinucleotide phosphate - reduced + H+ <-> 2 Reduced glutathione + Nicotinamide adenine dinucleotide phosphate in the cytosol. glutathione oxidoreductase (EC 1.8.1.7), encoded by gor.
- L-Glutamate + ATP + tRNA (Glu) -> Diphosphate + L-Glutamyl-tRNA(Glu) + AMP in the cytosol. Glutamyl-tRNA synthetase (EC 6.1.1, 6.1.1.17, 6.1.1.24), encoded by gltX.
- L-Glutamyl-tRNA(Glu) + H+ + Nicotinamide adenine dinucleotide phosphate - reduced -> tRNA (Glu) + Nicotinamide adenine dinucleotide phosphate + L-Glutamate 1-semialdehyde in the cytosol. glutamyl-tRNA reductase (EC 1.2.1.70), encoded by hemA.
- L-Glutamate 1-semialdehyde -> 5-Amino-4-oxopentanoate in the cytosol. glutamate-1-semialdehyde aminotransferase (EC 5.4.3.8), encoded by hemL.
- 2 5-Amino-4-oxopentanoate -> 2 H2O + H+ + Porphobilinogen in the cytosol. porphobilinogen synthase (EC 4.2.1.24), encoded by hemB.
- H2O + 4 Porphobilinogen -> Hydroxymethylbilane + 4 Ammonium in the cytosol. hydroxymethylbilane synthase (EC 2.5.1.61, 4.3.1.8), encoded by hemC.
- Hydroxymethylbilane -> H2O + Uroporphyrinogen III in the cytosol. uroporphyrinogen-III synthase (EC 4.2.1.75), encoded by hemD.
- Uroporphyrinogen III + 2 S-Adenosyl-L-methionine -> H+ + dihydrosirohydrochlorin + 2 S-Adenosyl-L-homocysteine in the cytosol. uroporphyrinogen methyltransferase (EC 2.1.1.107), encoded by hemX or cysG.
- dihydrosirohydrochlorin + Nicotinamide adenine dinucleotide -> H+ + Nicotinamide adenine dinucleotide - reduced + sirohydrochlorin in the cytosol. sirohydrochlorin dehydrogenase (NAD) (EC 1.3.1.76), encoded by cysG.
- Fe2+ + sirohydrochlorin -> 3 H+ + Siroheme in the cytosol. sirohydrochlorin ferrochelatase (EC 4.99.1.4), encoded by cysG.
- Uroporphyrinogen III + 4 H+ -> 4 CO2 + Coproporphyrinogen III in the cytosol. uroporphyrinogen decarboxylase (uroporphyrinogen III) (EC 4.1.1.37), encoded by hemE.
- O2 + 2 H+ + Coproporphyrinogen III -> 2 H2O + 2 CO2 + Protoporphyrinogen IX in the cytosol. coproporphyrinogen oxidase (O2 required) (EC 1.3.3.3), encoded by hemF.
- 1.5 O2 + Protoporphyrinogen IX -> 3 H2O + Protoporphyrin in the cytosol. protoporphyrinogen oxidase (aerobic) (EC 1.3.3.4), encoded by hemG.
- Fe2+ + Protoporphyrin -> Protoheme + 2 H+ in the cytosol. Ferrochelatase (EC 4.99.1.1), encoded by hemH.
- Protoheme + H2O + Farnesyl diphosphate -> Diphosphate + Heme O in the cytosol. Heme O synthase (EC 2.5.1.-), encoded by cyoE.
- L-Glutamate + 2-Oxo-3-hydroxy-4-phosphobutanoate <-> 2-Oxoglutarate + O-Phospho-4-hydroxy-L-threonine in the cytosol. O-Phospho-4-hydroxy-L-threonine:2-oxoglutarate aminotransferase (EC 2.6.1.52), encoded by serC.
- H2O + O-Phospho-4-hydroxy-L-threonine -> 4-Hydroxy-L-threonine + Phosphate in the cytosol. 4-Hydroxy-L-threonine synthase (EC 4.2.3, 4.2.3.1), encoded by thrC.
- H2O + 5-amino-1-(5-phospho-D-ribosyl)imidazole -> 4-Amino-2-methyl-5-phosphomethylpyrimidine + 4 H+ + 2 Formate in the cytosol. R 4 amino 2 methyl 5 phosphomethylpyrimidine - synthetase, encoded by thiC.
- 4-Amino-2-methyl-5-phosphomethylpyrimidine + ATP -> ADP + 2-Methyl-4-amino-5-hydroxymethylpyrimidine diphosphate in the cytosol. phosphomethylpyrimidine kinase (EC 2.7.4.7), encoded by thiD.
- L-Aspartate + H+ -> beta-Alanine + CO2 in the cytosol. aspartate 1-decarboxylase (EC 4.1.1.11, 4.1.1.15), encoded by panD.
- beta-Alanine + (R)-Pantoate + ATP -> Diphosphate + H+ + (R)-Pantothenate + AMP in the cytosol. pantothenate synthase (EC 6.3.2.1), encoded by panC.
- ATP + (R)-Pantothenate -> H+ + ADP + D-4'-Phosphopantothenate in the cytosol. pantothenate kinase (EC 2.7.1.33), encoded by coaA.
- CTP + L-Cysteine + D-4'-Phosphopantothenate -> Diphosphate + H+ + CMP + N-((R)-4-Phosphopantothenoyl)-L-cysteine in the cytosol. phosphopantothenate-cysteine ligase (EC 6.3.2.5), no gene assigned.
- H+ + N-((R)-4-Phosphopantothenoyl)-L-cysteine -> CO2 + Pantetheine 4'-phosphate in the cytosol. phosphopantothenoylcysteine decarboxylase (EC 4.1.1.36), no gene assigned.
- H+ + ATP + Pantetheine 4'-phosphate -> Diphosphate + Dephospho-CoA in the cytosol. pantetheine-phosphate adenylyltransferase (EC 2.7.7.3), encoded by coaD.
- Dephospho-CoA + ATP -> H+ + ADP + Coenzyme A in the cytosol. dephospho-CoA kinase (EC 2.7.1.24), no gene assigned.
- L-Aspartate + Ubiquinone-8 -> Iminoaspartate + Ubiquinol-8 in the cytosol. R L aspartate - oxidase, encoded by nadB.
- Fumarate + L-Aspartate -> Succinate + Iminoaspartate in the cytosol. R L aspartate - oxidase (EC 1.5.99), encoded by nadB.
- L-Aspartate + O2 -> Iminoaspartate + Hydrogen peroxide in the cytosol. R L aspartate - oxidase (EC 1.4.3.16), encoded by nadB.
- H+ + d-biotin d-sulfoxide + Nicotinamide adenine dinucleotide - reduced -> H2O + Biotin + Nicotinamide adenine dinucleotide in the cytosol. Biotin sulfoxide reductase, encoded by bisC.
- Nicotinamide adenine dinucleotide phosphate - reduced + H+ + d-biotin d-sulfoxide -> H2O + Biotin + Nicotinamide adenine dinucleotide phosphate in the cytosol. Biotin sulfoxide reductase (EC 1.-.-.-), encoded by bisC.
- H2O + Cobinamide + ATP <-> Diphosphate + Phosphate + Adenosyl cobinamide in the cytosol. R Cobinamide - adenyltransferase, encoded by btuR.
- ATP + Adenosyl cobinamide -> H+ + Adenosyl cobinamide phosphate + ADP in the cytosol. Adenosyl cobinamide kinase (EC 2.7.1.156), encoded by cobU.
- Adenosyl cobinamide phosphate + H+ + GTP -> Diphosphate + Adenosine-GDP-cobinamide in the cytosol. Adenosyl cobinamide phosphate guanyltransferase (EC 2.7.7.62), encoded by cobU.
- chorismate -> Pyruvate + 4-Hydroxybenzoate in the cytosol. Chorismate pyruvate lyase (EC 4.1.3.40), encoded by ubiC.
- all-trans-Octaprenyl diphosphate + 4-Hydroxybenzoate -> Diphosphate + 3-Octaprenyl-4-hydroxybenzoate in the cytosol. Hydroxybenzoate octaprenyltransferase (EC 2.5.1.39), encoded by ubiA.
- H+ + 3-Octaprenyl-4-hydroxybenzoate -> CO2 + 2-Octaprenylphenol in the cytosol. Octaprenyl-hydroxybenzoate decarboxylase (EC 4.1.1.98), encoded by ubiD or ubiX.
- 0.5 O2 + 2-Octaprenylphenol -> 2-Octaprenyl-6-hydroxyphenol in the cytosol. 2-Octaprenylphenol hydroxylase, encoded by ubiB.
- 2-Octaprenyl-6-hydroxyphenol + S-Adenosyl-L-methionine -> H+ + S-Adenosyl-L-homocysteine + 2-Octaprenyl-6-methoxyphenol in the cytosol. 2-octaprenyl-6-hydroxyphenol methylase (EC 2.1.1.222), encoded by ubiG.
- 0.5 O2 + 2-Octaprenyl-6-methoxyphenol -> 2-Octaprenyl-6-methoxy-1,4-benzoquinol in the cytosol. 2-octaprenyl-6-methoxyphenol hydroxylase, encoded by ubiH.
- 2-Octaprenyl-6-methoxy-1,4-benzoquinol + S-Adenosyl-L-methionine -> H+ + S-Adenosyl-L-homocysteine + 2-Octaprenyl-3-methyl-6-methoxy- 1,4-benzoquinol in the cytosol. 2-Octaprenyl-6-methoxy-benzoquinol methylase (EC 2.1.1.201), encoded by ubiE.
- 0.5 O2 + 2-Octaprenyl-3-methyl-6-methoxy- 1,4-benzoquinol -> 2-Octaprenyl-3-methyl-5-hydroxy-6-methoxy-1,4-benzoquinol in the cytosol. 2-Octaprenyl-3-methyl-6-methoxy-1,4-benzoquinol hydroxylase, encoded by ubiF.
- 2-Octaprenyl-3-methyl-5-hydroxy-6-methoxy-1,4-benzoquinol + S-Adenosyl-L-methionine -> H+ + S-Adenosyl-L-homocysteine + Ubiquinol-8 in the cytosol. 3-Dimethylubiquinonol 3-methyltransferase (EC 2.1.1.64), encoded by ubiG.
- D-Ribulose 5-phosphate -> 3,4-dihydroxy-2-butanone 4-phosphate + H+ + Formate in the cytosol. 3,4-Dihydroxy-2-butanone-4-phosphate synthase (EC 4.1.99.12), encoded by ribB.
- 3,4-dihydroxy-2-butanone 4-phosphate + 4-(1-D-Ribitylamino)-5-aminouracil -> 2 H2O + Phosphate + 6,7-Dimethyl-8-(1-D-ribityl)lumazine in the cytosol. riboflavin synthase (EC 2.5.1.78, 2.5.1.9), encoded by ribC.
- 2 6,7-Dimethyl-8-(1-D-ribityl)lumazine -> Riboflavin + 4-(1-D-Ribitylamino)-5-aminouracil in the cytosol. riboflavin synthase (EC 2.5.1.9), encoded by ribE.
- ATP + Riboflavin -> H+ + ADP + FMN in the cytosol. riboflavin kinase (EC 2.7.1.26), encoded by ribF.
- H+ + ATP + FMN -> Diphosphate + Flavin adenine dinucleotide oxidized in the cytosol. FMN adenylyltransferase (EC 2.7.7.2), encoded by ribF.
- H+ + Nicotinamide adenine dinucleotide - reduced + 1-hydroxy-2-methyl-2-(E)-butenyl 4-diphosphate -> H2O + Nicotinamide adenine dinucleotide + Dimethylallyl diphosphate in the cytosol. 1-hydroxy-2-methyl-2-(E)-butenyl 4-diphosphate reductase (dmpp) (EC 1.17.1.2), encoded by ispH.
- Isopentenyl diphosphate + Dimethylallyl diphosphate -> Diphosphate + Geranyl diphosphate in the cytosol. dimethylallyltranstransferase (EC 2.5.1.1), encoded by ispA.
- Geranyl diphosphate + Isopentenyl diphosphate -> Diphosphate + Farnesyl diphosphate in the cytosol. geranyltranstransferase (EC 2.5.1.10), encoded by ispA.
- Farnesyl diphosphate + 5 Isopentenyl diphosphate -> 5 Diphosphate + all-trans-Octaprenyl diphosphate in the cytosol. Octaprenyl pyrophosphate synthase (EC 2.5.1.90), encoded by ispB.
- Farnesyl diphosphate + 8 Isopentenyl diphosphate -> 8 Diphosphate + Undecaprenyl diphosphate in the cytosol. Undecaprenyl diphosphate synthase (EC 2.5.1, 2.5.1.31, 2.5.1.), encoded by ispU.
- 1-deoxy-D-xylulose + ATP -> 1-deoxy-D-xylulose 5-phosphate + H+ + ADP in the cytosol. 1-Deoxy-D-xylulose kinase (EC 2.7.1), encoded by xylB.
- H2O + D-Erythrose 4-phosphate + Nicotinamide adenine dinucleotide <-> 2 H+ + Nicotinamide adenine dinucleotide - reduced + 4-Phospho-D-erythronate in the cytosol. Erythrose 4-phosphate dehydrogenase (EC 1.2.1.72), encoded by epd.
- Nicotinamide adenine dinucleotide + 4-Phospho-D-erythronate <-> H+ + Nicotinamide adenine dinucleotide - reduced + 2-Oxo-3-hydroxy-4-phosphobutanoate in the cytosol. Erythronate 4-phosphate (4per) dehydrogenase (EC 1.1.1.290), encoded by pdxB.
- 3 H2O + GTP -> Diphosphate + 2 H+ + Formate + 2,5-Diamino-6-(ribosylamino)-4-(3H)-pyrimidinone 5'-phosphate in the cytosol. GTP cyclohydrolase II (25drapp) (EC 3.5.4.25), encoded by ribA.
- H2O + H+ + 2,5-Diamino-6-(ribosylamino)-4-(3H)-pyrimidinone 5'-phosphate -> 5-Amino-6-(5'-phosphoribosylamino)uracil + Ammonium in the cytosol. diaminohydroxyphosphoribosylaminopryrimidine deaminase (25drapp) (EC 3.5.4.26), encoded by ribD.
- Nicotinamide adenine dinucleotide phosphate - reduced + H+ + 5-Amino-6-(5'-phosphoribosylamino)uracil -> Nicotinamide adenine dinucleotide phosphate + 5-Amino-6-(5'-phosphoribitylamino)uracil in the cytosol. 5-amino-6-(5-phosphoribosylamino)uracil reductase (EC 1.1.1.193), encoded by ribD.
- H2O + 5-Amino-6-(5'-phosphoribitylamino)uracil -> Phosphate + 4-(1-D-Ribitylamino)-5-aminouracil in the cytosol. pyrimidine phosphatase (EC 3.1.3.-, 3.1.3.104), no gene assigned.
- H2O + GTP -> 2-Amino-4-hydroxy-6-(erythro-1,2,3-trihydroxypropyl)dihydropteridine triphosphate + Formate in the cytosol. GTPCI (EC 3.5.4.16), encoded by folE.
- H2O + 2-Amino-4-hydroxy-6-(erythro-1,2,3-trihydroxypropyl)dihydropteridine triphosphate -> Dihydroneopterin monophosphate + Diphosphate + H+ in the cytosol. Dihydroneopterin triphosphate pyrophosphatase (EC 3.6.1.67), encoded by nudB or mutT.
- H2O + Dihydroneopterin monophosphate -> Phosphate + Dihydroneopterin in the cytosol. Dihydroneopterin monophosphate dephosphorylase (EC 3.6.1, 3.6.1.-), no gene assigned.
- Dihydroneopterin -> Glycolaldehyde + 6-hydroxymethyl dihydropterin in the cytosol. dihydroneopterin aldolase reversible (EC 4.1.2.25), encoded by folB.
- 6-hydroxymethyl dihydropterin + ATP -> H+ + 6-hydroxymethyl-dihydropterin pyrophosphate + AMP in the cytosol. 6-hydroxymethyl-dihydropterin pyrophosphokinase (EC 2.7.6.3), encoded by folK.
- 4-Methyl-5-(2-hydroxyethyl)-thiazole + ATP -> 4-Methyl-5-(2-phosphoethyl)-thiazole + H+ + ADP in the cytosol. hydroxyethylthiazole kinase (EC 2.7.1.50), encoded by thiM.
- ATP + 4-Amino-5-hydroxymethyl-2-methylpyrimidine -> 4-Amino-2-methyl-5-phosphomethylpyrimidine + H+ + ADP in the cytosol. hydroxymethylpyrimidine kinase (ATP) (EC 2.7.1.49), encoded by thiD or pdxK.
- chorismate -> Isochorismate in the cytosol. isochorismate synthase (EC 5.4.4.2), encoded by menF or entC.
- H2O + Isochorismate -> Pyruvate + 2,3-Dihydro-2,3-dihydroxybenzoate in the cytosol. isochorismatase (EC 3.3.2.1), encoded by entB.
- Nicotinamide adenine dinucleotide + 2,3-Dihydro-2,3-dihydroxybenzoate <-> H+ + Nicotinamide adenine dinucleotide - reduced + 2,3-Dihydroxybenzoate in the cytosol. 2,3-dihydro-2,3-dihydroxybenzoate dehydrogenase (EC 1.3.1.28), encoded by entA.
- ATP + 2,3-Dihydroxybenzoate <-> Diphosphate + (2,3-Dihydroxybenzoyl)adenylate in the cytosol. R 2 3 dihydroxybenzoate adenylate - synthase (EC 2.7.7.58), encoded by entE.
- 3 L-seryl-AMP + 3 (2,3-Dihydroxybenzoyl)adenylate -> Enterochelin + 6 H+ + 6 AMP in the cytosol. R enterochelin - synthase, encoded by entD.
- H+ + Nicotinamide adenine dinucleotide - reduced + 1-hydroxy-2-methyl-2-(E)-butenyl 4-diphosphate -> H2O + Nicotinamide adenine dinucleotide + Isopentenyl diphosphate in the cytosol. 1-hydroxy-2-methyl-2-(E)-butenyl 4-diphosphate reductase (ipdp) (EC 1.17.1.2), encoded by ispH.
- Isopentenyl diphosphate -> Dimethylallyl diphosphate in the cytosol. isopentenyl-diphosphate D-isomerase (EC 5.3.3.2), encoded by idi.
- 5,10-Methylenetetrahydrofolate + 3-Methyl-2-oxobutanoate + H2O -> 2-Dehydropantoate + 5,6,7,8-Tetrahydrofolate in the cytosol. 3-methyl-2-oxobutanoate hydroxymethyltransferase (EC 2.1.2.11), encoded by panB.
- 2-Dehydropantoate + Nicotinamide adenine dinucleotide phosphate - reduced + H+ -> (R)-Pantoate + Nicotinamide adenine dinucleotide phosphate in the cytosol. 2-dehydropantoate 2-reductase (EC 1.1.1.169), encoded by panE or ilvC.
- H2O + Nicotinamide adenine dinucleotide -> 2 H+ + NMN + AMP in the cytosol. NAD diphosphatase (EC 3.6.1.22, 3.6.1.9), encoded by ligA.
- H+ + ATP + NMN -> Diphosphate + Nicotinamide adenine dinucleotide in the cytosol. nicotinamide-nucleotide adenylyltransferase (EC 2.7.7.1, 2.7.7.18), encoded by nadD.
- H2O + NMN -> Nicotinate D-ribonucleotide + Ammonium in the cytosol. nicotinamide-nucleotide amidase (EC 3.5.1.42), no gene assigned.
- H2O + NMN -> alpha-D-Ribose 5-phosphate + Nicotinamide + H+ in the cytosol. NMN nucleosidase (EC 3.2.2.14), no gene assigned.
- H2O + Nicotinamide -> Ammonium + Nicotinate in the cytosol. nicotinamidase (EC 3.5.1.19), encoded by pncA.
- Nicotinamide adenine dinucleotide + H2O -> NMN + AMP + 2 H+ in the extracellular. R NAD - diphosphatase-extracellular (EC 3.6.1.22, 3.6.1.9), no gene assigned.
- ATP + Nicotinamide adenine dinucleotide -> H+ + ADP + Nicotinamide adenine dinucleotide phosphate in the cytosol. NAD kinase (EC 2.7.1.23), encoded by nadK.
- H2O + Nicotinamide adenine dinucleotide phosphate -> Phosphate + Nicotinamide adenine dinucleotide in the cytosol. NADP phosphatase (EC 3.1.3.-, 3.1.3.1, 3.1.3.2), no gene assigned.
- Deamino-NAD+ + ATP + Ammonium -> Diphosphate + H+ + Nicotinamide adenine dinucleotide + AMP in the cytosol. NAD synthase (nh3) (EC 6.3.1.5, 6.3.5.1), encoded by nadE.
- L-Serine + H+ + ATP <-> Diphosphate + L-seryl-AMP in the cytosol. (L-seryl)adenylate synthase, encoded by entF.

Subsystem: Cofactor and Prosthetic Group Biosynthesis